Tryptophan metabolism in Escherichia coli MS 21 1
Subsystem of AGORA2 Escherichia coli MS 21 1, a genome-scale metabolic model of Escherichia coli MS 21 1, version 2.01. It holds 18 reactions and 28 genes.

1. 5-Hydroxy-L-Tryptophan Decarboxy-Lyase (5HLTDL), EC 4.1.1.28
   5-hydroxy-L-tryptophan + H+ => CO2 + Serotonin  (cytosol)
   Genes: HMPREF9530_RS16035 or WP_001005579.1

2. 5-Hydroxykynurenamine Decarboxy-Lyase (5HXKYNDCL), EC 4.1.1.28
   5-hydroxykynurenine + H+ => 5-Hydroxykynurenamine + CO2  (cytosol)
   Genes: HMPREF9530_RS16035 or WP_001005579.1

3. Acetyl Coenzyme A C-Acetyltransferase (ACACT1r), EC 2.3.1.9
   2 Acetyl-CoA <=> Acetoacetyl-CoA + CoA  (cytosol)
   Genes: (WP_000438692.1 or HMPREF9530_RS17360 or HMPREF9530_RS16745 or HMPREF9530_RS04955 or WP_000531914.1) or (WP_000786515.1 or HMPREF9530_RS04955 or HMPREF9530_RS19595 or HMPREF9530_RS17360 or HMPREF9530_RS16745 or WP_000656018.1)

4. anthranilate synthase (ANS), EC 4.1.3.27
   chorismate + L-glutamine => anthranilate + L-glutamate + H+ + Pyruvate  (cytosol)
   Genes: 749527.3.4566_2_5.peg or 749527.3.4567_1.peg

5. anthranilate phosphoribosyltransferase (ANPRT), EC 2.4.2.18
   anthranilate + 5-Phospho-alpha-D-ribose 1-diphosphate => Diphosphate + N-(5-Phospho-D-ribosyl)anthranilate  (cytosol)
   Genes: 749527.3.4566_2_5.peg

6. phosphoribosylanthranilate isomerase (PRAI), EC 5.3.1.24
   N-(5-Phospho-D-ribosyl)anthranilate <=> 1-(2-Carboxyphenylamino)-1-deoxy-D-ribulose 5-phosphate  (cytosol)
   Genes: 749527.3.4565_9_6.peg

7. indole-3-glycerol-phosphate synthase (IGPS), EC 4.1.1.48
   1-(2-Carboxyphenylamino)-1-deoxy-D-ribulose 5-phosphate + H+ => C-(3-Indolyl)-glycerol 3-phosphate + CO2 + H2O  (cytosol)
   Genes: 749527.3.4565_9_6.peg

8. tryptophan synthase (indoleglycerol phosphate) (TRPS1), EC 4.2.1.20
   C-(3-Indolyl)-glycerol 3-phosphate + L-serine => Glyceraldehyde 3-phosphate + H2O + L-tryptophan  (cytosol)
   Genes: 749527.3.4563_10.peg or 749527.3.4564_11.peg

9. (1S,2R)-1-C-(indol-3-yl)glycerol 3-phosphate (TRPS3r), EC 4.2.1.20
   C-(3-Indolyl)-glycerol 3-phosphate <=> Glyceraldehyde 3-phosphate + Indole  (cytosol)
   Genes: (HMPREF9530_RS04380 and HMPREF9530_RS04385) or HMPREF9530_RS19075

10. tryptophan synthase (indole) (TRPS2), EC 4.2.1.122, 4.2.1.20
   Indole + L-serine => H2O + L-tryptophan  (cytosol)
   Genes: (HMPREF9530_RS04385 and HMPREF9530_RS04380) or HMPREF9530_RS19075

11. L-Tryptophan Decarboxy-Lyase (LTDCL), EC 4.1.1.28
   H+ + L-tryptophan => CO2 + Tryptamine  (cytosol)
   Genes: WP_001005579.1 or HMPREF9530_RS16035

12. Tryptophan 2-monooxygenase (L_TRPCOO), EC 1.13.12.3
   O2 + L-tryptophan => CO2 + H2O + Indole-3-acetamide  (cytosol)

13. Tryptophanase (L-tryptophan) irreversible (TRPAS2i)
   H2O + L-tryptophan => Indole + Ammonium + Pyruvate  (cytosol)

14. anthranilate synthase 2 (ANS2), EC 4.1.3.27
   chorismate + Ammonium => anthranilate + H2O + H+ + Pyruvate  (cytosol)
   Genes: (HMPREF9530_RS04365 and HMPREF9530_RS04370) or (WP_000052212.1 or HMPREF9530_RS13580)

15. 5-(2-Formylethyl)-4,6-dihydroxypicolinate: NADP+ Oxidoreductase (FEDHPNTOR)
   5-(beta-Formylethyl)-4,6-dihydroxypicolinate + H2O + NADP+ <=> 5-(beta-Carboxyethyl)-4,6-dihydroxypicolinate + 2 H+ + NADPH  (cytosol)
   Genes: WP_000799953.1 or HMPREF9530_RS15520 or WP_001289165.1

16. 5-(2-Formylethyl)-4,6-dihydroxypicolinate: NAD+ Oxidoreductase (FEDHPOR)
   5-(beta-Formylethyl)-4,6-dihydroxypicolinate + H2O + NAD+ <=> 5-(beta-Carboxyethyl)-4,6-dihydroxypicolinate + 2 H+ + NADH  (cytosol)
   Genes: WP_000799953.1 or HMPREF9530_RS15520 or WP_001289165.1

17. Catalase (HMR_4227), EC 1.11.1.6
   2 3-hydroxyanthranilate + 4 O2 => Cinnavalininate + 2 Hydrogen peroxide + 4 H+ + 2 superoxide  (cytosol)
   Genes: HMPREF9530_RS11165 or HMPREF9530_RS08825

18. Picolinic Acid Decarboxylase (PCLAD), EC 4.1.1.45
   cis,cis-2-amino-3-(3-oxoprop-1-enyl)but-2-enedioate + H+ => 2-aminomuconate 6-semialdehyde(1-) + CO2  (cytosol)
   Genes: WP_001329974.1